One subsystem of Burkholderia.gladioli_10_model (LanCong07/maize), a genome-scale metabolic model of Burkholderia gladioli: 6 reactions.
The model file names no subsystems; reactions are grouped by the subsystem or pathway that their identifiers have in BiGG, VMH, KEGG or MetaCyc, so a group may be only a fragment of its pathway.

- 2-Dehydro-3-deoxy-D-gluconate 6-phosphate => Glyceraldehyde 3-phosphate + Pyruvate in the cytosol. 2-dehydro-3-deoxy-phosphogluconate aldolase (EC 4.1.2.14, 4.1.2.55), no gene assigned.
- Glyceraldehyde 3-phosphate + Sedoheptulose 7-phosphate <=> D-Erythrose 4-phosphate + D-Fructose 6-phosphate in the cytosol. Transaldolase (EC 2.2.1.2), no gene assigned.
- D-Erythrose 4-phosphate + D-Xylulose 5-phosphate <=> D-Fructose 6-phosphate + Glyceraldehyde 3-phosphate in the cytosol. Transketolase (EC 2.2.1.1), no gene assigned.
- Alpha-D-Ribose 5-phosphate + D-Xylulose 5-phosphate <=> Glyceraldehyde 3-phosphate + Sedoheptulose 7-phosphate in the cytosol. Transketolase (EC 2.2.1.1), no gene assigned.
- Alpha-D-Ribose 5-phosphate <=> D-Ribulose 5-phosphate in the cytosol. Ribose-5-phosphate isomerase (EC 5.3.1.6), no gene assigned.
- D-Ribulose 5-phosphate <=> D-Xylulose 5-phosphate in the cytosol. Ribulose 5-phosphate 3-epimerase (EC 5.1.3.1), no gene assigned.

Subsystem: Pentose phosphate pathway